Reactions with no subsystem in Yersinia enterocolitica subsp palearctica YO527
Subsystem of AGORA2 Yersinia enterocolitica subsp palearctica YO527, a genome-scale metabolic model of Yersinia enterocolitica subsp palearctica YO527, version 2.01. It holds 27 reactions and 18 genes.

reaction | equation | compartment | EC | gene rule | PMID
ATPS4pp: ATP synthase (four protons for one ATP), periplasmatic | ADP [cytosol] + 4 H+ [periplasm] + phosphate [cytosol] => ATP [cytosol] + H2O [cytosol] + 3 H+ [cytosol] | several | - | - | -
CYTBDpp: cytochrome oxidase bd (ubiquinol-8: 2 protons), periplasmatic | 2 H+ [cytosol] + 0.5 O2 [cytosol] + Ubiquinol-8 [cytosol] => H2O [cytosol] + 2 H+ [periplasm] + Ubiquinone-8 [cytosol] | several | - | - | -
FDH2pp: formate dehydrogenase (quinone-8: 2 protons), periplasmatic | Formate [cytosol] + 3 H+ [cytosol] + Ubiquinone-8 [cytosol] => CO2 [cytosol] + 2 H+ [periplasm] + Ubiquinol-8 [cytosol] | several | - | - | -
FE2DH: Fe2 NAD oxidoreductase | 2 Fe2+ + H+ + NAD+ <=> 2 Fe3+ + NADH | cytosol | - | YEPO527_RS02145 | -
bio1 | 0.0030965 10-Formyltetrahydrofolate + 0.0030965 2-Demethylmenaquinone 8 + 0.0030965 5-Methyltetrahydrofolate + 0.0030965 acyl carrier protein + 0.025011 Peptidoglycan polymer (n subunits) + 0.0030965 Adenosylcobalamin + 0.42793 L-alanine + 0.0030965 S-Adenosyl-L-methionine + 0.2467 L-arginine + 0.20083 L-asparagine + 0.20083 L-aspartate + 40.1102 ATP + 0.0030965 calcium(2+) + 0.0030965 Chloride + 0.010648 cardiolipin (tetraoctadecanoyl, n-C18:0) + 0.010648 cardiolipin (14-methyl-hexadecanoyl, anteiso-C17) + 0.010648 cardiolipin (15-methyl-hexadecanoyl, iso-C17) + 0.0030965 CoA + 0.0030965 Co2+ + 0.025011 core oligosaccharide lipid A + 0.084104 CTP + 0.0030965 Cu2+ + 0.076147 L-cysteine + 0.016662 dATP + 0.01538 dCTP + 0.01538 dGTP + DNA replication + 0.02504 dTDP-L-rhamnose + 0.016662 dTTP + 0.0030965 FAD + 0.0030965 Fe2+ + 0.0030965 Fe3+ + 0.21909 L-glutamine + 0.21909 L-glutamate + 0.50987 Glycine + 0.0030965 Reduced glutathione + 0.13541 GTP + 35.5403 H2O + 0.079264 L-histidine + 0.2418 L-isoleucine + 0.0030965 potassium + 0.02504 KDO(2)-lipid IV(A) with laurate + 0.37539 L-leucine + 0.28544 L-lysine + 0.1278 L-methionine + 0.0030965 magnesium + 0.0030965 Mn2+ + 0.0030965 Menaquinone 8 + 0.0030965 NAD+ + 0.0030965 NADP+ + 0.010648 phosphatidylethanolamine (dioctadecanoyl, n-C18:0) + 0.010648 Phosphatidylethanolamine (14-methyl-hexadecanoyl, anteiso-C17) + 0.010648 Phosphatidylethanolamine (15-methyl-hexadecanoyl, iso-C17) + 0.010648 Phosphatidylglycerol (dioctadecanoyl, n-C18:0) + 0.010648 Phosphatidylglycerol (14-methyl-hexadecanoyl, anteiso-C17) + 0.010648 Phosphatidylglycerol (15-methyl-hexadecanoyl, iso-C17) + 0.15452 L-phenylalanine + 0.0030965 Protoheme + 0.18435 L-proline + Protein biosynthesis + 0.0030965 Putrescine + 0.0030965 Pyridoxal 5-phosphate + 0.0030965 Ubiquinone-8 + 0.0030965 Riboflavin + RNA transcription + 0.17946 L-serine + 0.0030965 Siroheme + 0.0030965 sulfate + 0.0030965 Spermidine + 0.0030965 5,6,7,8-Tetrahydrofolate + 0.0030965 Thiamine diphosphate + 0.21107 L-threonine + 0.047202 L-tryptophan + 0.12068 L-tyrosine + 0.025011 Undecaprenyl diphosphate + 0.090832 UTP + 0.35223 L-valine + 0.0030965 Zinc => 0.025011 Peptidoglycan polymer (n-1 subunits) + 40 ADP + 0.0030965 apoprotein + Produced biomass + 0.0030965 Cobinamide + 0.0030965 5,6-Dimethylbenzimidazole + 40 H+ + 39.9969 phosphate + 0.4846 Diphosphate | cytosol | - | - | -
FLVRx: flavin reductase (NAD) | H+ + NADH + Riboflavin => NAD+ + Reduced riboflavin | cytosol | 1.5.1.36, 1.5.1.41 | YEPO527_RS01030 | -
FRDO: frdo | Reduced ferredoxin + NADP+ => Oxidized ferredoxin + H+ + NADPH | cytosol | 1.18.1.2 | WP_005165346.1 or YEPO527_RS20130 | -
HYD1pp: hydrogenase (ubiquinone-8: 2 protons), periplasmatic | Hydrogen [cytosol] + 2 H+ [cytosol] + Ubiquinone-8 [cytosol] => 2 H+ [periplasm] + Ubiquinol-8 [cytosol] | several | - | - | -
NADH5: NADH dehydrogenase (ubiquinone-8 ) | H+ + NADH + Ubiquinone-8 => NAD+ + Ubiquinol-8 | cytosol | 1.6.5.3 | WP_038892082.1 or WP_005162307.1 or YEPO527_RS11445 or WP_023160719.1 | -
NADH6pp: NADH dehydrogenase (ubiquinone-8 & 3.5 protons), periplasmatic | 4.5 H+ [cytosol] + NADH [cytosol] + Ubiquinone-8 [cytosol] => 3.5 H+ [periplasm] + NAD+ [cytosol] + Ubiquinol-8 [cytosol] | several | - | - | -
NO3R1pp: Nitrate reductase (Ubiquinol-8), periplasmatic | 2 H+ [cytosol] + Nitrate [cytosol] + Ubiquinol-8 [cytosol] => H2O [cytosol] + 2 H+ [periplasm] + Nitrite [cytosol] + Ubiquinone-8 [cytosol] | several | - | - | -
NTRIR2x: nitrite Reductase (NADH) | 5 H+ + 3 NADH + Nitrite => 2 H2O + 3 NAD+ + Ammonium | cytosol | 1.7.1.15 | unknown gene and YEPO527_RS07680 and YEPO527_RS07685 | -
NTRIR2y: Nitrite reductase (NADP) | 5 H+ + 3 NADPH + Nitrite => 2 H2O + 3 NADP+ + Ammonium | cytosol | 1.7.1.4 | YEPO527_RS07680 or YEPO527_RS07685 | -
NTRIR5: Cytochrome c nitrite reductase | 6 Ferricytochrome c + 2 H2O + Ammonium <=> 6 Ferrocytochrome C + 8 H+ + Nitrite | cytosol | 1.7.2.2 | YEPO527_RS11115 or YEPO527_RS21810 | -
SNG3PQOR: sn-glycerol 3-phosphate:quinone oxidoreductase | Glycerol 3-phosphate + Chinone <=> Dihydroxyacetone phosphate + Hydroquinone | cytosol | - | WP_005157493.1 | -
CYTBD2pp: cytochrome oxidase bd (menaquinol-8: 2 protons), periplasmatic | 2 H+ [cytosol] + Menaquinol 8 [cytosol] + 0.5 O2 [cytosol] => H2O [cytosol] + 2 H+ [periplasm] + Menaquinone 8 [cytosol] | several | - | - | -
HYD2pp: Hydrogenase (menaquinone8: 2 protons), periplasmatic | Hydrogen [cytosol] + 2 H+ [cytosol] + Menaquinone 8 [cytosol] => 2 H+ [periplasm] + Menaquinol 8 [cytosol] | several | - | - | -
DMSOR1: Dimethyl sulfoxide reductase (Menaquinol 8) | Dimethyl sulfoxide + Menaquinol 8 => Dimethyl sulfide + H2O + Menaquinone 8 | cytosol | 1.8.5.3 | YEPO527_RS12360 and YEPO527_RS12355 and YEPO527_RS12365 | -
NADH10: NADH dehydrogenase (menaquinone-8 & 0 protons) | H+ + Menaquinone 8 + NADH => Menaquinol 8 + NAD+ | cytosol | 1.6.5.3 | WP_023160719.1 or YEPO527_RS11445 or WP_005162307.1 or WP_038892082.1 | -
NO3R2pp: Nitrate reductase (Menaquinol-8), periplasmatic | 2 H+ [cytosol] + Menaquinol 8 [cytosol] + Nitrate [cytosol] => H2O [cytosol] + 2 H+ [periplasm] + Menaquinone 8 [cytosol] + Nitrite [cytosol] | several | - | - | -
TMAOR1: Trimethylamine N-oxide reductase (menaquinol 8) | H+ + Menaquinol 8 + Trimethylamine N-oxide => H2O + Menaquinone 8 + trimethylamine | cytosol | 1.6.6.9 | YEPO527_RS12365 and YEPO527_RS12355 and YEPO527_RS12360 | -
TMAOR1epp: Trimethylamine N-oxide reductase menaquinol 8 (extracellular) irreversible, periplasmatic | H+ [periplasm] + Menaquinol 8 [cytosol] + Trimethylamine N-oxide [periplasm] => H2O [periplasm] + Menaquinone 8 [cytosol] + trimethylamine [periplasm] | several | - | - | -
TMAOR2epp: Trimethylamine N-oxide reductase demethylmenaquinol 8 (extracellular), periplasmatic | 2-Demethylmenaquinol 8 [cytosol] + H+ [periplasm] + Trimethylamine N-oxide [periplasm] <=> 2-Demethylmenaquinone 8 [cytosol] + H2O [periplasm] + trimethylamine [periplasm] | several | - | - | -
HYD3: Hydrogenase (Demethylmenaquinone-8: 2 protons) | 2-Demethylmenaquinone 8 + Hydrogen => 2-Demethylmenaquinol 8 | cytosol | 1.12.99.6 | YEPO527_RS13220 and YEPO527_RS13205 | -
DMSOR2: Dimethyl sulfoxide reductase (Demethylmenaquinol 8) | 2-Demethylmenaquinol 8 + Dimethyl sulfoxide => 2-Demethylmenaquinone 8 + Dimethyl sulfide + H2O | cytosol | 1.8.5.3 | YEPO527_RS12365 and YEPO527_RS12355 and YEPO527_RS12360 | -
NADH9: NADH dehydrogenase (demethylmenaquinone-8 & 0 protons) | 2-Demethylmenaquinone 8 + H+ + NADH => 2-Demethylmenaquinol 8 + NAD+ | cytosol | 1.6.5.3 | YEPO527_RS11445 or WP_023160719.1 or WP_005162307.1 or WP_038892082.1 | -
TMAOR2: Trimethylamine N-oxide reductase (demethylmenaquinol 8) | 2-Demethylmenaquinol 8 + H+ + Trimethylamine N-oxide => 2-Demethylmenaquinone 8 + H2O + trimethylamine | cytosol | 1.6.6.9 | YEPO527_RS12355 and YEPO527_RS12360 and YEPO527_RS12365 | -